One subsystem of 100176.0 (lanl/friendlyNets), a genome-scale metabolic model of Papillibacter cinnamivorans: 18 reactions and 26 genes.
The model file names no subsystems; reactions are grouped by the subsystem or pathway that their identifiers have in BiGG, VMH, KEGG or MetaCyc, so a group may be only a fragment of its pathway.

reaction | equation | compartment | EC | gene rule | PMID
(S)-3-Hydroxyhexadecanoyl-CoA:NAD+ oxidoreductase | NAD + (S)-3-Hydroxyhexadecanoyl-CoA <=> NADH + 3-Oxopalmitoyl-CoA + H+ | cytosol | 1.1.1.211, 1.1.1.35 | SMC82609.1 | -
myristoyl-CoA:acetylCoA C-myristoyltransferase | Myristoyl-CoA + Acetyl-CoA <=> CoA + 3-Oxopalmitoyl-CoA | cytosol | 2.3.1.155, 2.3.1.16 | SMC79453.1 or SMC47519.1 or SMC82613.1 or SMC73559.1 or SMC53553.1 | -
Hexanoyl-CoA:acetyl-CoA C-acyltransferase | Hexanoyl-CoA + Acetyl-CoA <=> 3-Oxooctanoyl-CoA + CoA | cytosol | 2.3.1.16 | SMC79453.1 or SMC47519.1 or SMC82613.1 or SMC73559.1 or SMC53553.1 | -
(S)-Hydroxyoctanoyl-CoA:NAD+ oxidoreductase | NAD + (S)-Hydroxyoctanoyl-CoA <=> NADH + H+ + 3-Oxooctanoyl-CoA | cytosol | 1.1.1.211, 1.1.1.35 | SMC82609.1 | -
(S)-Hydroxydecanoyl-CoA hydro-lyase | (S)-Hydroxydecanoyl-CoA <=> (2E)-Decenoyl-CoA + H2O | cytosol | 4.2.1.17, 4.2.1.74 | SMC79376.1 or SMC55256.1 or SMC72754.1 or SMC77097.1 or SMC64983.1 or SMC82763.1 or SMC49146.1 or SMC87708.1 or SMC49176.1 or SMC73620.1 or SMC82670.1 | -
(S)-3-Hydroxydodecanoyl-CoA hydro-lyase | (S)-3-Hydroxydodecanoyl-CoA <=> H2O + (2E)-Dodecenoyl-CoA | cytosol | 4.2.1.17, 4.2.1.74 | SMC79376.1 or SMC55256.1 or SMC72754.1 or SMC77097.1 or SMC64983.1 or SMC82763.1 or SMC49146.1 or SMC87708.1 or SMC49176.1 or SMC73620.1 or SMC82670.1 | -
(S)-3-Hydroxytetradecanoyl-CoA:NAD+ oxidoreductase | (S)-3-Hydroxytetradecanoyl-CoA + NAD <=> 3-Oxotetradecanoyl-CoA + NADH + H+ | cytosol | 1.1.1.211, 1.1.1.35 | SMC82609.1 | -
Lauroyl-CoA:acetyl-CoA C-acyltransferase | Acetyl-CoA + Lauroyl-CoA <=> CoA + 3-Oxotetradecanoyl-CoA | cytosol | 2.3.1.16 | SMC79453.1 or SMC47519.1 or SMC82613.1 or SMC73559.1 or SMC53553.1 or SMC79453.1 or SMC47519.1 or SMC82613.1 or SMC73559.1 or SMC53553.1 | -
(S)-3-Hydroxyhexadecanoyl-CoA hydro-lyase | (S)-3-Hydroxyhexadecanoyl-CoA <=> (2E)-Hexadecenoyl-CoA + H2O | cytosol | 4.2.1.17, 4.2.1.74 | SMC79376.1 or SMC55256.1 or SMC72754.1 or SMC77097.1 or SMC64983.1 or SMC82763.1 or SMC49146.1 or SMC87708.1 or SMC49176.1 or SMC73620.1 or SMC82670.1 | -
(S)-Hydroxydecanoyl-CoA:NAD+ oxidoreductase | NAD + (S)-Hydroxydecanoyl-CoA <=> 3-Oxodecanoyl-CoA + NADH + H+ | cytosol | 1.1.1.211, 1.1.1.35 | SMC82609.1 | -
Octanoyl-CoA:acetyl-CoA C-acyltransferase | Acetyl-CoA + Octanoyl-CoA <=> CoA + 3-Oxodecanoyl-CoA | cytosol | 2.3.1.16 | SMC79453.1 or SMC47519.1 or SMC82613.1 or SMC73559.1 or SMC53553.1 or SMC79453.1 or SMC47519.1 or SMC82613.1 or SMC73559.1 or SMC53553.1 | -
(S)-Hydroxyoctanoyl-CoA hydro-lyase | (S)-Hydroxyoctanoyl-CoA <=> H2O + (2E)-Octenoyl-CoA | cytosol | 4.2.1.17, 4.2.1.74 | SMC79376.1 or SMC55256.1 or SMC72754.1 or SMC77097.1 or SMC64983.1 or SMC82763.1 or SMC49146.1 or SMC87708.1 or SMC49176.1 or SMC73620.1 or SMC82670.1 | -
Decanoyl-CoA:acetyl-CoA C-acyltransferase | Acetyl-CoA + Decanoyl-CoA <=> 3-Oxododecanoyl-CoA + CoA | cytosol | 2.3.1.16 | SMC79453.1 or SMC47519.1 or SMC82613.1 or SMC73559.1 or SMC53553.1 or SMC79453.1 or SMC47519.1 or SMC82613.1 or SMC73559.1 or SMC53553.1 | -
(S)-3-Hydroxydodecanoyl-CoA:NAD+ oxidoreductase | NAD + (S)-3-Hydroxydodecanoyl-CoA <=> NADH + H+ + 3-Oxododecanoyl-CoA | cytosol | 1.1.1.211, 1.1.1.35 | SMC82609.1 | -
(S)-Hydroxyhexanoyl-CoA:NAD+ oxidoreductase | (S)-Hydroxyhexanoyl-CoA + NAD <=> 3-Oxohexanoyl-CoA + NADH + H+ | cytosol | 1.1.1.211, 1.1.1.35 | SMC81951.1 or SMC82599.1 or SMC34190.1 or SMC73615.1 or SMC83725.1 or SMC87708.1 or SMC77110.1 or SMC64909.1 or SMC77537.1 or SMC73570.1 or SMC82609.1 | -
butanoyl-CoA:acetyl-CoA C-butanoyltransferase | Acetyl-CoA + Butyryl-CoA <=> CoA + 3-Oxohexanoyl-CoA | cytosol | 2.3.1.16, 2.3.1.9 | SMC79453.1 or SMC47519.1 or SMC82613.1 or SMC73559.1 or SMC53553.1 or SMC79453.1 or SMC47519.1 or SMC82613.1 or SMC73559.1 or SMC53553.1 | -
(S)-3-Hydroxytetradecanoyl-CoA hydro-lyase | (S)-3-Hydroxytetradecanoyl-CoA <=> (2E)-Tetradecenoyl-CoA + H2O | cytosol | 4.2.1.17, 4.2.1.74 | SMC79376.1 or SMC55256.1 or SMC72754.1 or SMC77097.1 or SMC64983.1 or SMC82763.1 or SMC49146.1 or SMC87708.1 or SMC49176.1 or SMC73620.1 or SMC82670.1 | -
(S)-Hydroxyhexanoyl-CoA hydro-lyase | (S)-Hydroxyhexanoyl-CoA <=> H2O + (2E)-Hexenoyl-CoA | cytosol | 4.2.1.-, 4.2.1.17, 4.2.1.74 | SMC79376.1 or SMC55256.1 or SMC72754.1 or SMC77097.1 or SMC64983.1 or SMC82763.1 or SMC49146.1 or SMC87708.1 or SMC49176.1 or SMC73620.1 or SMC82670.1 | -

Subsystem: Fatty acid elongation